Alanine, aspartate and glutamate metabolism in an organism or community that the file does not name
Subsystem of bin33_IDBA_re-assembly_contigs.fa_assembly.RAST.mdl (vicru93/Community-scale-metabolic-modelling-in-AD), a genome-scale metabolic model of an organism or community that the file does not name. It holds 12 reactions and 16 genes.
The model file names no subsystems; reactions are grouped by the subsystem or pathway that their identifiers have in BiGG, VMH, KEGG or MetaCyc, so a group may be only a fragment of its pathway.

reaction | equation | compartment | EC | gene rule | PMID
Carbon-dioxide:ammonia ligase (ADP-forming,carbamate-phosphorylating) | H2O + 2 ATP + CO2 + NH3 => 2 ADP + Phosphate + 3 H+ + Carbamoylphosphate | cytosol | 6.3.4.16 | bin33_IDBA_re-assembly_contigs.fa_assembly.RAST.CDS.1878 and bin33_IDBA_re-assembly_contigs.fa_assembly.RAST.CDS.1878_mRNA and bin33_IDBA_re-assembly_contigs.fa_assembly.RAST.CDS.1931_mRNA and bin33_IDBA_re-assembly_contigs.fa_assembly.RAST.CDS.1931 | -
L-Alanine:NAD+ oxidoreductase (deaminating) | H2O + NAD + L-Alanine <=> NADH + NH3 + Pyruvate + H+ | cytosol | 1.4.1.1 | bin33_IDBA_re-assembly_contigs.fa_assembly.RAST.CDS.2198_mRNA and bin33_IDBA_re-assembly_contigs.fa_assembly.RAST.CDS.2198 | -
L-Aspartate:ammonia ligase (AMP-forming) | ATP + NH3 + L-Aspartate => PPi + AMP + 2 H+ + L-Asparagine | cytosol | 6.3.1.1, 6.3.5.4 | - | -
L-Alanine:glyoxylate aminotransferase | L-Alanine + Glyoxalate => Pyruvate + Glycine | cytosol | 2.6.1.44 | - | -
L-Citrulline:L-aspartate ligase (AMP-forming) | ATP + L-Aspartate + Citrulline => PPi + AMP + 2 H+ + L-Argininosuccinate | cytosol | 6.3.4.5 | - | -
2-(Nomega-L-arginino)succinate arginine-lyase (fumarate-forming) | L-Argininosuccinate => L-Arginine + Fumarate | cytosol | 4.3.2.1 | - | -
L-glutamine:D-fructose-6-phosphate isomerase (deaminating) | L-Glutamine + D-fructose-6-phosphate <=> L-Glutamate + D-Glucosamine phosphate | cytosol | 2.6.1.16 | bin33_IDBA_re-assembly_contigs.fa_assembly.RAST.CDS.47_mRNA and bin33_IDBA_re-assembly_contigs.fa_assembly.RAST.CDS.47 | -
L-Glutamate:NAD+ oxidoreductase (deaminating) | H2O + NAD + L-Glutamate <=> NADH + NH3 + 2-Oxoglutarate + H+ | cytosol | 1.4.1.4, 1.4.1.3, 1.4.1.2 | bin33_IDBA_re-assembly_contigs.fa_assembly.RAST.CDS.367 | -
L-Glutamate:NADP+ oxidoreductase (deaminating) | H2O + NADP + L-Glutamate <=> NADPH + NH3 + 2-Oxoglutarate + H+ | cytosol | 1.4.1.4, 1.4.1.3 | bin33_IDBA_re-assembly_contigs.fa_assembly.RAST.CDS.367 | -
L-Aspartate:2-oxoglutarate aminotransferase | 2-Oxoglutarate + L-Aspartate <=> L-Glutamate + Oxaloacetate | cytosol | 2.6.1.1 | bin33_IDBA_re-assembly_contigs.fa_assembly.RAST.CDS.386 and bin33_IDBA_re-assembly_contigs.fa_assembly.RAST.CDS.386_mRNA | -
L-Glutamate:ammonia ligase (ADP-forming) | ATP + NH3 + L-Glutamate => ADP + Phosphate + L-Glutamine + H+ | cytosol | 6.3.1.2 | bin33_IDBA_re-assembly_contigs.fa_assembly.RAST.CDS.799 and bin33_IDBA_re-assembly_contigs.fa_assembly.RAST.CDS.799_mRNA | -
L-Glutamine amidohydrolase | H2O + L-Glutamine => NH3 + L-Glutamate | cytosol | 3.5.1.2, 6.3.5.4, 3.5.1.38, 6.3.5.5 | bin33_IDBA_re-assembly_contigs.fa_assembly.RAST.CDS.2216 and bin33_IDBA_re-assembly_contigs.fa_assembly.RAST.CDS.2216_mRNA and bin33_IDBA_re-assembly_contigs.fa_assembly.RAST.CDS.487 | -

Genes: bin33_IDBA_re-assembly_contigs.fa_assembly.RAST.CDS.47_mRNA, bin33_IDBA_re-assembly_contigs.fa_assembly.RAST.CDS.47, bin33_IDBA_re-assembly_contigs.fa_assembly.RAST.CDS.367, bin33_IDBA_re-assembly_contigs.fa_assembly.RAST.CDS.799, bin33_IDBA_re-assembly_contigs.fa_assembly.RAST.CDS.799_mRNA, bin33_IDBA_re-assembly_contigs.fa_assembly.RAST.CDS.1878, bin33_IDBA_re-assembly_contigs.fa_assembly.RAST.CDS.1878_mRNA, bin33_IDBA_re-assembly_contigs.fa_assembly.RAST.CDS.1931_mRNA, bin33_IDBA_re-assembly_contigs.fa_assembly.RAST.CDS.1931, bin33_IDBA_re-assembly_contigs.fa_assembly.RAST.CDS.2216, bin33_IDBA_re-assembly_contigs.fa_assembly.RAST.CDS.2216_mRNA, bin33_IDBA_re-assembly_contigs.fa_assembly.RAST.CDS.487, bin33_IDBA_re-assembly_contigs.fa_assembly.RAST.CDS.2198_mRNA, bin33_IDBA_re-assembly_contigs.fa_assembly.RAST.CDS.2198, bin33_IDBA_re-assembly_contigs.fa_assembly.RAST.CDS.386, bin33_IDBA_re-assembly_contigs.fa_assembly.RAST.CDS.386_mRNA